One subsystem of GCA_025147325.1 (dienerlab/2026_strain_course), a genome-scale metabolic model of an organism or community that the file does not name: 6 reactions and 3 genes.

1. S-(5-deoxy-D-ribos-5-yl)-L-homocysteine homocysteine-lyase, EC 4.4.1.21
   H2O + S-Ribosylhomocysteine <=> Homocysteine + D-Ribose  (cytosol)
   Genes: CP102262_1_559

2. 5-Methyltetrahydropteroyltri-L-glutamate:L-homocysteine S-methyltransferase, EC 2.1.1.14
   Homocysteine + 5-Methyltetrahydropteroyltri-L-glutamate => L-Methionine + Tetrahydropteroyltri-L-glutamate  (cytosol)
   KEGG R04405; MetaNetX MNXR101555

3. ATP:L-methionine S-adenosyltransferase, EC 2.5.1.6
   H2O + ATP + L-Methionine => H+ + Phosphate + PPi + S-Adenosyl-L-methionine  (cytosol)
   Genes: CP102262_1_643
   KEGG R00177; MetaNetX MNXR101407

4. 5-methyltetrahydropteroyltri-L-glutamate:L-selenohomocysteine Se-methyltransferase, EC 2.1.1.13
   5-Methyltetrahydropteroyltri-L-glutamate + Selenohomocysteine <=> Tetrahydropteroyltri-L-glutamate + Selenomethionine  (cytosol)
   Genes: CP102262_1_1542

5. ATP:L-selenomethione S-adenosyltransferase, EC 2.5.1.6
   H2O + ATP + Selenomethionine => H+ + Phosphate + PPi + Se-Adenosylselenomethionine  (cytosol)
   Genes: CP102262_1_643
   KEGG R04771; MetaNetX MNXR104321

6. S-ribosylhomocysteine lyase, EC 4.4.1.21
   S-Ribosylhomocysteine <=> Homocysteine + 4-5-dihydroxy-2-3-pentanedione  (cytosol)
   Genes: CP102262_1_559
   KEGG R01291; MetaNetX MNXR104026

Subsystem: S-adenosyl-L-methionine salvage I